Pathway: Lysine biosynthesis - Helicobacter pylori Shi112
KEGG pathway hhp00300
Organism: Helicobacter pylori Shi112 (Prokaryotes > Bacteria > Campylobacterota > Helicobacter)
Derived from the reference map by orthology, which does not show that the pathway is active here.
Class: Metabolism > Amino acid metabolism

## Lysine biosynthesis, succinyl-DAP pathway, aspartate => lysine (module M00016, partly present)
Step 1: L-Aspartate => 4-Phospho-L-aspartate. ATP + L-Aspartate <=> ADP + 4-Phospho-L-aspartate (R00480, EC 2.7.2.4). Catalysed by aspartate kinase: HPSH112_06120.
Step 2: 4-Phospho-L-aspartate => L-Aspartate 4-semialdehyde. L-Aspartate 4-semialdehyde + Orthophosphate + NADP+ <=> 4-Phospho-L-aspartate + NADPH + H+ (R02291, EC 1.2.1.11). Catalysed by aspartate-semialdehyde dehydrogenase: HPSH112_05925.
Step 3: L-Aspartate 4-semialdehyde => (2S,4S)-4-Hydroxy-2,3,4,5-tetrahydrodipicolinate. L-Aspartate 4-semialdehyde + Pyruvate <=> (2S,4S)-4-Hydroxy-2,3,4,5-tetrahydrodipicolinate + H2O (R10147, EC 4.3.3.7). Catalysed by 4-hydroxy-tetrahydrodipicolinate synthase: HPSH112_02440.
Step 4: (2S,4S)-4-Hydroxy-2,3,4,5-tetrahydrodipicolinate => 2,3,4,5-Tetrahydrodipicolinate. 2,3,4,5-Tetrahydrodipicolinate + NAD+ + H2O <=> (2S,4S)-4-Hydroxy-2,3,4,5-tetrahydrodipicolinate + NADH + H+ (R04198, EC 1.17.1.8). Catalysed by 4-hydroxy-tetrahydrodipicolinate reductase: HPSH112_04500. Alternatively: 2,3,4,5-Tetrahydrodipicolinate + NADP+ + H2O <=> (2S,4S)-4-Hydroxy-2,3,4,5-tetrahydrodipicolinate + NADPH + H+ (R04199, EC 1.17.1.8). Catalysed by 4-hydroxy-tetrahydrodipicolinate reductase: HPSH112_04500.
Step 5: 2,3,4,5-Tetrahydrodipicolinate => N-Succinyl-2-L-amino-6-oxoheptanedioate. Succinyl-CoA + 2,3,4,5-Tetrahydrodipicolinate + H2O <=> CoA + N-Succinyl-2-L-amino-6-oxoheptanedioate (R04365, EC 2.3.1.117). Catalysed by 2,3,4,5-tetrahydropyridine-2,6-dicarboxylate N-succinyltransferase: HPSH112_03885.
Step 6: N-Succinyl-2-L-amino-6-oxoheptanedioate <=> N-Succinyl-LL-2,6-diaminoheptanedioate. Reaction R04475. No gene is listed for this step.
Step 7: N-Succinyl-LL-2,6-diaminoheptanedioate => LL-2,6-Diaminoheptanedioate. N-Succinyl-LL-2,6-diaminoheptanedioate + H2O <=> Succinate + LL-2,6-Diaminoheptanedioate (R02734, EC 3.5.1.18). Catalysed by succinyl-diaminopimelate desuccinylase: HPSH112_01115.
Step 8: LL-2,6-Diaminoheptanedioate <=> meso-2,6-Diaminoheptanedioate (R02735, EC 5.1.1.7). Catalysed by diaminopimelate epimerase: dapF (HPSH112_04200).
Step 9: meso-2,6-Diaminoheptanedioate => L-Lysine. meso-2,6-Diaminoheptanedioate <=> L-Lysine + CO2 (R00451, EC 4.1.1.20). Catalysed by diaminopimelate decarboxylase: HPSH112_01750.

## Further reactions
- meso-2,6-Diaminoheptanedioate => UDP-N-acetylmuramoyl-L-alanyl-gamma-D-glutamyl-meso-2,6-diaminopimelate. ATP + UDP-N-acetylmuramoyl-L-alanyl-D-glutamate + meso-2,6-Diaminoheptanedioate <=> ADP + Orthophosphate + UDP-N-acetylmuramoyl-L-alanyl-gamma-D-glutamyl-meso-2,6-diaminopimelate (R02788, EC 6.3.2.13). Catalysed by UDP-N-acetylmuramoyl-L-alanyl-D-glutamate--2,6-diaminopimelate ligase: murE (HPSH112_07565).
- UDP-N-acetylmuramoyl-L-alanyl-gamma-D-glutamyl-meso-2,6-diaminopimelate => UDP-N-acetylmuramoyl-L-alanyl-D-glutamyl-6-carboxy-L-lysyl-D-alanyl-D-alanine. ATP + UDP-N-acetylmuramoyl-L-alanyl-gamma-D-glutamyl-meso-2,6-diaminopimelate + D-Alanyl-D-alanine <=> ADP + Orthophosphate + UDP-N-acetylmuramoyl-L-alanyl-D-glutamyl-6-carboxy-L-lysyl-D-alanyl-D-alanine (R04617, EC 6.3.2.10). Catalysed by UDP-N-acetylmuramoyl-tripeptide--D-alanyl-D-alanine ligase: HPSH112_03305.
- L-Homoserine <=> L-Aspartate 4-semialdehyde. L-Homoserine + NAD+ <=> L-Aspartate 4-semialdehyde + NADH + H+ (R01773, EC 1.1.1.3). Catalysed by homoserine dehydrogenase: HPSH112_02875.
- L-Homoserine <=> L-Aspartate 4-semialdehyde. L-Homoserine + NADP+ <=> L-Aspartate 4-semialdehyde + NADPH + H+ (R01775, EC 1.1.1.3). Catalysed by homoserine dehydrogenase: HPSH112_02875.
